Metabolic pathways - Burkholderia mallei SAVP1 (part 8 of 9)
KEGG pathway bmv01100
Organism: Burkholderia mallei SAVP1 (Prokaryotes > Bacteria > Betaproteobacteria > Burkholderia)
The steps and any description are KEGG's general ones. This genome's genes are matched to them by orthology.

[Further reactions]
Carboxynorspermidine <=> Norspermidine. Carboxynorspermidine <=> Norspermidine + CO2 (R09082, EC 4.1.1.96). Catalysed by carboxynorspermidine decarboxylase: BMASAVP1_0550.
meso-2,6-Diaminoheptanedioate <=> UDP-N-acetylmuramoyl-L-alanyl-gamma-D-glutamyl-meso-2,6-diaminopimelate. ATP + UDP-N-acetylmuramoyl-L-alanyl-D-glutamate + meso-2,6-Diaminoheptanedioate <=> ADP + Orthophosphate + UDP-N-acetylmuramoyl-L-alanyl-gamma-D-glutamyl-meso-2,6-diaminopimelate (R02788, EC 6.3.2.13). Catalysed by UDP-N-acetylmuramoyl-L-alanyl-D-glutamate--2,6-diaminopimelate ligase: murE (BMASAVP1_A0477).
UDP-N-acetylmuramoyl-L-alanyl-gamma-D-glutamyl-meso-2,6-diaminopimelate <=> UDP-N-acetylmuramoyl-L-alanyl-D-glutamyl-6-carboxy-L-lysyl-D-alanyl-D-alanine. ATP + UDP-N-acetylmuramoyl-L-alanyl-gamma-D-glutamyl-meso-2,6-diaminopimelate + D-Alanyl-D-alanine <=> ADP + Orthophosphate + UDP-N-acetylmuramoyl-L-alanyl-D-glutamyl-6-carboxy-L-lysyl-D-alanyl-D-alanine (R04617, EC 6.3.2.10). Catalysed by UDP-N-acetylmuramoyl-tripeptide--D-alanyl-D-alanine ligase: murF (BMASAVP1_A0476).
UDP-N-acetylmuramoyl-L-alanyl-D-glutamyl-6-carboxy-L-lysyl-D-alanyl-D-alanine <=> Undecaprenyl-diphospho-N-acetylmuramoyl-L-alanyl-D-glutamyl-meso-2,6-diaminopimeloyl-D-alanyl-D-alanine. UDP-N-acetylmuramoyl-L-alanyl-D-glutamyl-6-carboxy-L-lysyl-D-alanyl-D-alanine + di-trans,poly-cis-Undecaprenyl phosphate <=> UMP + Undecaprenyl-diphospho-N-acetylmuramoyl-L-alanyl-D-glutamyl-meso-2,6-diaminopimeloyl-D-alanyl-D-alanine (R05630, EC 2.7.8.13). Catalysed by phospho-N-acetylmuramoyl-pentapeptide-transferase: mraY (BMASAVP1_A0475).
Undecaprenyl-diphospho-N-acetylmuramoyl-L-alanyl-D-glutamyl-meso-2,6-diaminopimeloyl-D-alanyl-D-alanine <=> Undecaprenyl-diphospho-N-acetylmuramoyl-(N-acetylglucosamine)-L-alanyl-D-glutamyl-meso-2,6-diaminopimeloyl-D-alanyl-D-alanine. Undecaprenyl-diphospho-N-acetylmuramoyl-L-alanyl-D-glutamyl-meso-2,6-diaminopimeloyl-D-alanyl-D-alanine + UDP-N-acetyl-alpha-D-glucosamine <=> Undecaprenyl-diphospho-N-acetylmuramoyl-(N-acetylglucosamine)-L-alanyl-D-glutamyl-meso-2,6-diaminopimeloyl-D-alanyl-D-alanine + UDP (R05032, EC 2.4.1.227). Catalysed by UDP-N-acetylglucosamine--N-acetylmuramyl-(pentapeptide) pyrophosphoryl-undecaprenol N-acetylglucosamine transferase: murG (BMASAVP1_A0472).
D-Glucose <=> Sucrose. D-Glucose + Levan <=> Sucrose + Levan (R05140, EC 2.4.1.10). Catalysed by levansucrase: sacB (BMASAVP1_0714).
UDP-glucose <=> alpha,alpha'-Trehalose 6-phosphate. UDP-glucose + alpha-D-Glucose 6-phosphate <=> UDP + alpha,alpha'-Trehalose 6-phosphate (R02737, EC 2.4.1.15). Catalysed by trehalose 6-phosphate synthase: otsA-2 (BMASAVP1_A0964), otsA-1 (BMASAVP1_A2442).
alpha,alpha'-Trehalose 6-phosphate <=> alpha,alpha-Trehalose. alpha,alpha'-Trehalose 6-phosphate + H2O <=> alpha,alpha-Trehalose + Orthophosphate (R02778, EC 3.1.3.12). Catalysed by trehalose 6-phosphate phosphatase: otsB (BMASAVP1_A2443).
Cellobiose <=> D-Glucose. Cellobiose + H2O <=> 2 D-Glucose (R00306, EC 3.2.1.21). Catalysed by beta-glucosidase: BMASAVP1_1703, BMASAVP1_1704.
Cellodextrin <=> Cellobiose. Cellodextrin + (n-2) H2O <=> (n-2) D-Glucose + Cellobiose (R02887, EC 3.2.1.21). Catalysed by beta-glucosidase: BMASAVP1_1703, BMASAVP1_1704.
beta-D-Glucoside <=> D-Glucose. beta-D-Glucoside + H2O <=> D-Glucose + ROH (R03527, EC 3.2.1.21). Catalysed by beta-glucosidase: BMASAVP1_1703, BMASAVP1_1704.
D-Glucuronolactone <=> D-Glucarate. D-Glucuronolactone + NAD+ + 2 H2O <=> D-Glucarate + NADH + H+ (R02957, EC 1.2.1.3). Catalysed by aldehyde dehydrogenase (NAD+): aldA, BMASAVP1_A2278.
5-Dehydro-4-deoxy-D-glucarate <=> 2-Hydroxy-3-oxopropanoate. 5-Dehydro-4-deoxy-D-glucarate <=> Pyruvate + 2-Hydroxy-3-oxopropanoate (R02754, EC 4.1.2.20). Catalysed by 2-dehydro-3-deoxyglucarate aldolase: BMASAVP1_A2791.
L-Gulonate <=> D-Fructuronate. L-Gulonate + NAD+ <=> D-Fructuronate + NADH + H+ (R10848, EC 1.1.1.380). Catalysed by L-gulonate 5-dehydrogenase: BMASAVP1_0584.
O-Succinyl-L-homoserine <=> L-Homocysteine. O-Succinyl-L-homoserine + Hydrogen sulfide <=> L-Homocysteine + Succinate (R01288, EC 2.5.1.-). Catalysed by O-succinylhomoserine sulfhydrylase: metZ (BMASAVP1_1657).
Toluate <=> cis-1,2-Dihydroxy-4-methylcyclohexa-3,5-diene-1-carboxylate. Toluate + Oxygen + NADPH + H+ <=> cis-1,2-Dihydroxy-4-methylcyclohexa-3,5-diene-1-carboxylate + NADP+ (R05291, EC 1.14.12.-). Catalysed by benzoate/toluate 1,2-dioxygenase subunit alpha: benA; benzoate/toluate 1,2-dioxygenase subunit beta: benB; benzoate/toluate 1,2-dioxygenase reductase component: benC.
cis-1,2-Dihydroxy-4-methylcyclohexa-3,5-diene-1-carboxylate <=> 4-Methylcatechol. cis-1,2-Dihydroxy-4-methylcyclohexa-3,5-diene-1-carboxylate + NADP+ <=> 4-Methylcatechol + CO2 + NADPH + H+ (R05293, EC 1.3.1.67). Catalysed by dihydroxycyclohexadiene carboxylate dehydrogenase: benD.
Indole-3-acetaldehyde <=> Indole-3-acetate. Indole-3-acetaldehyde + NAD+ + H2O <=> Indole-3-acetate + NADH + H+ (R02678, EC 1.2.1.3). Catalysed by aldehyde dehydrogenase (NAD+): aldA, BMASAVP1_A2278.
(Indol-3-yl)acetamide <=> Indole-3-acetate. (Indol-3-yl)acetamide + H2O <=> Indole-3-acetate + Ammonia (R03096, EC 3.5.1.4, 3.5.1.-). Catalysed by amidase: BMASAVP1_0302, BMASAVP1_1087, BMASAVP1_A1098, nylA; indoleacetamide hydrolase: BMASAVP1_1559.
Phenylacetyl-CoA <=> Phenylacetic acid. Phenylacetyl-CoA + H2O <=> Phenylacetic acid + CoA (R09840, EC 3.1.2.-). Catalysed by acyl-CoA thioesterase: BMASAVP1_0637.
3-Oxoadipyl-CoA <=> 3-Oxoadipate. Succinyl-CoA + 3-Oxoadipate <=> Succinate + 3-Oxoadipyl-CoA (R02990, EC 2.8.3.6). Catalysed by 3-oxoadipate CoA-transferase, alpha subunit: pcaI (BMASAVP1_1200); 3-oxoadipate CoA-transferase, beta subunit: BMASAVP1_1201.
3,4-Dihydroxyphenylacetaldehyde <=> 3,4-Dihydroxyphenylacetate. 3,4-Dihydroxyphenylacetaldehyde + NAD+ + H2O <=> 3,4-Dihydroxyphenylacetate + NADH + H+ (R03300, EC 1.2.1.39). Catalysed by phenylacetaldehyde dehydrogenase: BMASAVP1_0348, BMASAVP1_A3290.
L-Formylkynurenine <=> Formylanthranilate. L-Formylkynurenine + H2O <=> Formylanthranilate + L-Alanine (R03936, EC 3.7.1.3). Catalysed by kynureninase: kynU.
Formylanthranilate <=> Anthranilate. Formylanthranilate + H2O <=> Formate + Anthranilate (R00988, EC 3.5.1.9). Catalysed by arylformamidase: BMASAVP1_A1370; arylformamidase: kynB.
Anthranilate <=> L-Kynurenine. L-Kynurenine + H2O <=> Anthranilate + L-Alanine (R00987, EC 3.7.1.3). Catalysed by kynureninase: kynU.
3-Hydroxyanthranilate <=> Cinnavalininate. 2 3-Hydroxyanthranilate + 4 Oxygen <=> Cinnavalininate + 2 Superoxide + 2 Hydrogen peroxide + 2 H+ (R02670, EC 1.11.1.21, 1.11.1.6). Catalysed by catalase: katB (BMASAVP1_0190); catalase-peroxidase: katG.
Nicotinate D-ribonucleotide <=> Nicotinate. Nicotinate D-ribonucleotide + Diphosphate + ADP + Orthophosphate <=> Nicotinate + 5-Phospho-alpha-D-ribose 1-diphosphate + ATP + H2O + H+ (R01724, EC 6.3.4.21). Catalysed by nicotinate phosphoribosyltransferase: pncB (BMASAVP1_A2501).
Nicotinate <=> Nicotinamide. Nicotinamide + H2O <=> Nicotinate + Ammonia (R01268, EC 3.5.1.19). Catalysed by nicotinamidase/pyrazinamidase: pncA (BMASAVP1_A1927).
Nicotinate D-ribonucleotide <=> Nicotinate D-ribonucleoside. Nicotinate D-ribonucleotide + H2O <=> Nicotinate D-ribonucleoside + Orthophosphate (R03346, EC 3.1.3.5). Catalysed by 5'/3'-nucleotidase: surE.
NAD+ <=> NADP+. ATP + NAD+ <=> ADP + NADP+ (R00104, EC 2.7.1.23). Catalysed by NAD+ kinase: ppnK (BMASAVP1_A0493).
NAD+ <=> NADP+. NADPH + NAD+ + H+ <=> NADP+ + NADH + H+ (R13176, EC 7.1.1.1). Catalysed by proton-translocating NAD(P)+ transhydrogenase subunit alpha: BMASAVP1_A0280, BMASAVP1_A0281; proton-translocating NAD(P)+ transhydrogenase subunit beta: pntB (BMASAVP1_A0282).
dGDP <=> dGTP. dGTP + Pyruvate <=> dGDP + Phosphoenolpyruvate (R01858, EC 2.7.1.40). Catalysed by pyruvate kinase: pyk.
dGDP <=> dGMP. ATP + dGMP <=> ADP + dGDP (R02090, EC 2.7.4.8). Catalysed by guanylate kinase: gmk.
dCDP <=> dCMP. ATP + dCMP <=> ADP + dCDP (R01665, EC 2.7.4.25). Catalysed by CMP/dCMP kinase: cmk.
Links Enzyme N6-(lipoyl)lysine + 4-Methyl-2-oxopentanoate and [Dihydrolipoyllysine-residue (2-methylpropanoyl)transferase] S-(3-methylbutanoyl)dihydrolipoyllysine. 4-Methyl-2-oxopentanoate + Enzyme N6-(lipoyl)lysine <=> [Dihydrolipoyllysine-residue (2-methylpropanoyl)transferase] S-(3-methylbutanoyl)dihydrolipoyllysine + CO2 (R01702, EC 1.2.4.4). Catalysed by 2-oxoisovalerate dehydrogenase E1 component subunit alpha: BMASAVP1_1036; 2-oxoisovalerate dehydrogenase E1 component subunit beta: BMASAVP1_1035.
L-Alanine <=> D-Alanine (R00401, EC 5.1.1.1). Catalysed by alanine racemase: alr (BMASAVP1_A2078).
(1R,6S)-1,6-Dihydroxycyclohexa-2,4-diene-1-carboxylate <=> Benzoate. Benzoate + NADPH + H+ + Oxygen <=> (1R,6S)-1,6-Dihydroxycyclohexa-2,4-diene-1-carboxylate + NADP+ (R05622, EC 1.14.12.10). Catalysed by benzoate/toluate 1,2-dioxygenase subunit alpha: benA; benzoate/toluate 1,2-dioxygenase subunit beta: benB; benzoate/toluate 1,2-dioxygenase reductase component: benC.
Formate <=> CO2. Formate + NAD+ <=> H+ + CO2 + NADH (R00519, EC 1.17.1.9). Catalysed by formate dehydrogenase major subunit: BMASAVP1_1690, BMASAVP1_1691, BMASAVP1_1692, fdhF (BMASAVP1_A2595); formate dehydrogenase iron-sulfur subunit: fdoH (BMASAVP1_1693), BMASAVP1_A2594; formate dehydrogenase subunit delta: BMASAVP1_A2596; formate dehydrogenase subunit gamma: fdoI (BMASAVP1_1694), BMASAVP1_A2593.
Formyl-CoA + Oxalate <=> Oxalyl-CoA + Formate. Formyl-CoA + Oxalate <=> Formate + Oxalyl-CoA (R07290, EC 2.8.3.16). Catalysed by formyl-CoA transferase: BMASAVP1_A1848.
Formate <=> Oxalate. Oxalate <=> Formate + CO2 (R00522, EC 4.1.1.2). Catalysed by oxalate decarboxylase: oxdD (BMASAVP1_0231).
L-Citrulline <=> L-Arginine. L-Arginine + H2O <=> L-Citrulline + Ammonia (R00552, EC 3.5.3.6). Catalysed by arginine deiminase: arcA (BMASAVP1_A1585).
4-Guanidinobutanamide <=> 4-Guanidinobutanoate. 4-Guanidinobutanamide + H2O <=> 4-Guanidinobutanoate + Ammonia (R03180, EC 3.5.1.4). Catalysed by amidase: BMASAVP1_0302, BMASAVP1_1087, BMASAVP1_A1098, nylA.
D-Arginine <=> 5-Guanidino-2-oxopentanoate. D-Arginine + 2-Oxo acid <=> 5-Guanidino-2-oxopentanoate + D-Amino acid (R02924, EC 2.6.1.21). Catalysed by D-alanine transaminase: BMASAVP1_A0223.
Indole <=> L-Tryptophan. L-Serine + Indole <=> L-Tryptophan + H2O (R00674, EC 4.2.1.20). Catalysed by tryptophan synthase alpha chain: trpA; tryptophan synthase beta chain: trpB.
3-Dehydroshikimate <=> Shikimate. Shikimate + NAD+ <=> 3-Dehydroshikimate + NADH + H+ (R06847, EC 1.1.1.24). Catalysed by quinate/shikimate dehydrogenase (NAD+): BMASAVP1_1754.
Pyridoxal phosphate <=> Pyridoxamine phosphate. Pyridoxamine phosphate + H2O + Oxygen <=> Pyridoxal phosphate + Ammonia + Hydrogen peroxide (R00277, EC 1.4.3.5). Catalysed by pyridoxamine 5'-phosphate oxidase: pdxH.
D-Gluconic acid <=> D-Glucono-1,5-lactone. D-Glucono-1,5-lactone + H2O <=> D-Gluconic acid (R01519, EC 3.1.1.17). Catalysed by gluconolactonase: BMASAVP1_1190.
D-Glucono-1,5-lactone <=> D-Glucose. D-Glucose + Quinone <=> D-Glucono-1,5-lactone + Hydroquinone (R00305, EC 1.1.5.9). Catalysed by glucose dehydrogenase: BMASAVP1_0216.
D-Gluconic acid <=> 6-Phospho-D-gluconate. ATP + D-Gluconic acid <=> ADP + 6-Phospho-D-gluconate (R01737, EC 2.7.1.12). Catalysed by gluconokinase: gntK (BMASAVP1_A0359).
Androsta-1,4-diene-3,17-dione <=> 9alpha-Hydroxyandrosta-1,4-diene-3,17-dione. Androsta-1,4-diene-3,17-dione + 2 Reduced ferredoxin + 2 H+ + Oxygen <=> 9alpha-Hydroxyandrosta-1,4-diene-3,17-dione + 2 Oxidized ferredoxin + H2O (R09860, EC 1.14.15.30). Catalysed by 3-ketosteroid 9alpha-monooxygenase subunit A: BMASAVP1_0187.
Thymine <=> Thymidine. Thymidine + Orthophosphate <=> Thymine + 2-Deoxy-D-ribose 1-phosphate (R01570, EC 2.4.2.4). Catalysed by thymidine phosphorylase: deoA (BMASAVP1_1276).
dTTP <=> dTMP. dTTP + H2O <=> dTMP + Diphosphate (R11323, EC 3.6.1.-). Catalysed by nucleoside triphosphate pyrophosphatase: maf.
Thymidine <=> dTMP. dTMP + H2O <=> Thymidine + Orthophosphate (R01569, EC 3.1.3.5). Catalysed by 5'/3'-nucleotidase: surE.
7,8-Diaminononanoate <=> 8-Amino-7-(carboxyamino)nonanoate. 7,8-Diaminononanoate + CO2 <=> 8-Amino-7-(carboxyamino)nonanoate (R12933, EC 6.3.3.3). Catalysed by dethiobiotin synthetase: bioD.
3-Hydroxypimeloyl-CoA <=> 3-Oxopimeloyl-CoA. 3-Hydroxypimeloyl-CoA + NAD+ <=> 3-Oxopimeloyl-CoA + NADH + H+ (R05305, EC 1.1.1.35). Catalysed by 3-hydroxyacyl-CoA dehydrogenase / enoyl-CoA hydratase / 3-hydroxybutyryl-CoA epimerase: BMASAVP1_A3485; 3-hydroxyacyl-CoA dehydrogenase: BMASAVP1_A0210, BMASAVP1_A1928, BMASAVP1_A2747.
3-Oxopimeloyl-CoA <=> Glutaryl-CoA. 3-Oxopimeloyl-CoA + CoA <=> Glutaryl-CoA + Acetyl-CoA (R05586, EC 2.3.1.16). Catalysed by acetyl-CoA acyltransferase: BMASAVP1_A1926, BMASAVP1_A2746, BMASAVP1_A3483.
Biotin <=> Biotinyl-5'-AMP. ATP + Biotin <=> Diphosphate + Biotinyl-5'-AMP (R01074, EC 6.3.4.15). Catalysed by BirA family transcriptional regulator, biotin operon repressor / biotin---[acetyl-CoA-carboxylase] ligase: BMASAVP1_A0235.
Biotinyl-5'-AMP <=> Holo-[carboxylase]. Biotinyl-5'-AMP + Apo-[carboxylase] <=> AMP + Holo-[carboxylase] (R05145, EC 6.3.4.15). Catalysed by BirA family transcriptional regulator, biotin operon repressor / biotin---[acetyl-CoA-carboxylase] ligase: BMASAVP1_A0235.
(S)-Allantoin <=> (R)(-)-Allantoin (R03925, EC 5.1.99.3). Catalysed by allantoin racemase: hyuE (BMASAVP1_A2008).
(S)-Ureidoglycolate <=> Urea. (S)-Ureidoglycolate <=> Glyoxylate + Urea (R00776, EC 4.3.2.3). Catalysed by ureidoglycolate lyase: allA (BMASAVP1_A0376), allA-1 (BMASAVP1_A2004).
Urea <=> Urea-1-carboxylate. ATP + Urea + HCO3- <=> ADP + Orthophosphate + Urea-1-carboxylate (R00774, EC 6.3.4.6). Catalysed by urea/guanidine carboxylase: BMASAVP1_0896.
Urea <=> HCO3-. Urea + 2 H2O <=> HCO3- + 2 Ammonia (R13420, EC 3.5.1.5). Catalysed by urease subunit alpha: ureC (BMASAVP1_A0723); urease subunit beta: ureB (BMASAVP1_A0724); urease subunit gamma: ureA (BMASAVP1_A0725).
HCO3- <=> CO2. HCO3- + H+ <=> CO2 + H2O (R10092, EC 4.2.1.1). Catalysed by carbonic anhydrase: cynT (BMASAVP1_A0384), BMASAVP1_A1120, BMASAVP1_A3086.
alpha-Maltose 1-phosphate <=> Amylose. alpha-Maltose 1-phosphate + Amylose(n) <=> Orthophosphate + Amylose(n+2) (R09994, EC 2.4.99.16). Catalysed by starch synthase (maltosyl-transferring): BMASAVP1_A1341.
Starch <=> Dextrin. Starch <=> Dextrin + Maltose (R02112, EC 3.2.1.1). Catalysed by maltose alpha-D-glucosyltransferase / alpha-amylase: treS (BMASAVP1_A1340).
Maltodextrin <=> Maltose. Maltodextrin + H2O <=> Maltose (R11262, EC 3.2.1.1). Catalysed by maltose alpha-D-glucosyltransferase / alpha-amylase: treS.
Maltose <=> alpha,alpha-Trehalose (R01557, EC 5.4.99.16). Catalysed by maltose alpha-D-glucosyltransferase / alpha-amylase: treS.
Maltose <=> D-Glucose. Amylose + n D-Glucose <=> n Maltose (R05196, EC 2.4.1.25). Catalysed by 4-alpha-glucanotransferase: malQ.
7,8-Dihydrobiopterin <=> Biopterin. 7,8-Dihydrobiopterin + NADP+ <=> Biopterin + NADPH + H+ (R12644, EC 1.5.1.33). Catalysed by pteridine reductase: BMASAVP1_1195.
Tetrahydrobiopterin <=> Biopterin. Tetrahydrobiopterin + 2 NADP+ <=> Biopterin + 2 NADPH + 2 H+ (R01812, EC 1.5.1.33). Catalysed by pteridine reductase: BMASAVP1_1195.
Tetrahydrobiopterin <=> 4a-Hydroxytetrahydrobiopterin. L-Phenylalanine + Tetrahydrobiopterin + Oxygen <=> L-Tyrosine + 4a-Hydroxytetrahydrobiopterin (R07211, EC 1.14.16.1). Catalysed by phenylalanine-4-hydroxylase: phhA.
4a-Hydroxytetrahydrobiopterin <=> Dihydrobiopterin. 4a-Hydroxytetrahydrobiopterin <=> Dihydrobiopterin + H2O (R04734, EC 4.2.1.96). Catalysed by 4a-hydroxytetrahydrobiopterin dehydratase: BMASAVP1_A3384.
Tetrahydrobiopterin <=> 7,8-Dihydrobiopterin. Tetrahydrobiopterin + NADP+ <=> 7,8-Dihydrobiopterin + NADPH + H+ (R11765, EC 1.5.1.3, 1.5.1.33). Catalysed by dihydrofolate reductase: folA; pteridine reductase: BMASAVP1_1195.
O-Acetyl-L-serine <=> S-Sulfo-L-cysteine. O-Acetyl-L-serine + Thiosulfate <=> S-Sulfo-L-cysteine + Acetate (R03132, EC 2.5.1.144). Catalysed by S-sulfo-L-cysteine synthase (O-acetyl-L-serine-dependent): cysM (BMASAVP1_A2562).
Naringenin <=> Naringenin 7-O-beta-D-glucoside. Naringenin 7-O-beta-D-glucoside + H2O <=> Naringenin + beta-D-Glucose (R13081, EC 3.2.1.21). Catalysed by beta-glucosidase: BMASAVP1_1703, BMASAVP1_1704.
(S)-4-Hydroxymandelonitrile <=> Dhurrin. Dhurrin + H2O <=> (S)-4-Hydroxymandelonitrile + beta-D-Glucose (R10035, EC 3.2.1.21). Catalysed by beta-glucosidase: BMASAVP1_1703, BMASAVP1_1704.
Reduced FMN <=> Dimethylbenzimidazole. Reduced FMN + Oxygen <=> Dimethylbenzimidazole + D-Erythrose 4-phosphate + H2O (R09083, EC 1.13.11.79). Catalysed by 5,6-dimethylbenzimidazole synthase: BMASAVP1_A0862.
Reduced FMN <=> Prenylated FMNH2. Dimethylallyl phosphate + Reduced FMN <=> Prenylated FMNH2 + Orthophosphate (R11225, EC 2.5.1.129). Catalysed by flavin prenyltransferase: ubiX.
L-Ribulose 5-phosphate <=> L-Ribulose. ATP + L-Ribulose <=> ADP + L-Ribulose 5-phosphate (R02439, EC 2.7.1.16). Catalysed by ribulokinase: BMASAVP1_A1638.
Formaldehyde <=> Formate. Formaldehyde + NAD+ + H2O <=> Formate + NADH + H+ (R00604, EC 1.2.1.46). Catalysed by glutathione-independent formaldehyde dehydrogenase: fdhA (BMASAVP1_0712).
S-(Hydroxymethyl)glutathione <=> S-Formylglutathione. S-(Hydroxymethyl)glutathione + NAD+ <=> S-Formylglutathione + NADH + H+ (R06983, EC 1.1.1.284). Catalysed by S-(hydroxymethyl)glutathione dehydrogenase / alcohol dehydrogenase: BMASAVP1_A0622.
S-Formylglutathione <=> Formate. S-Formylglutathione + H2O <=> Formate + Glutathione (R00527, EC 3.1.2.12). Catalysed by S-formylglutathione hydrolase: BMASAVP1_A0623.
Molybdoenzyme molybdenum cofactor <=> Guanylyl molybdenum cofactor. Molybdoenzyme molybdenum cofactor + GTP <=> Guanylyl molybdenum cofactor + Diphosphate (R11581, EC 2.7.7.77). Catalysed by molybdenum cofactor guanylyltransferase: mobA (BMASAVP1_A2493).
5-Oxoproline <=> L-Glutamate. ATP + 5-Oxoproline + 2 H2O <=> ADP + Orthophosphate + L-Glutamate (R00251, EC 3.5.2.9). Catalysed by 5-oxoprolinase (ATP-hydrolysing) subunit A: BMASAVP1_0893, BMASAVP1_A2978; 5-oxoprolinase (ATP-hydrolysing) subunit B: BMASAVP1_A2981; 5-oxoprolinase (ATP-hydrolysing) subunit C: BMASAVP1_A2980.
Propanoate <=> Propanoyl-CoA. ATP + Propanoate + CoA <=> AMP + Diphosphate + Propanoyl-CoA (R00925, EC 6.2.1.1). Catalysed by acetyl-CoA synthetase: acsA-1, acsA-2.
Propanoate <=> Propanoyl phosphate. ATP + Propanoate <=> ADP + Propanoyl phosphate (R01353, EC 2.7.2.1). Catalysed by acetate kinase: ackA.
D-Tagatose 6-phosphate <=> D-Tagatose 1,6-bisphosphate. D-Tagatose 6-phosphate + ATP <=> D-Tagatose 1,6-bisphosphate + ADP (R03236, EC 2.7.1.11). Catalysed by 6-phosphofructokinase 2: pfk.
D-Tagatose 1,6-bisphosphate <=> D-Glyceraldehyde 3-phosphate. D-Tagatose 1,6-bisphosphate <=> Glycerone phosphate + D-Glyceraldehyde 3-phosphate (R01069, EC 4.1.2.40). Catalysed by D-tagatose-1,6-bisphosphate aldolase subunit GatZ/KbaZ: BMASAVP1_A0630.
D-Tagatose 6-phosphate <=> D-Tagatose 1,6-bisphosphate. CTP + D-Tagatose 6-phosphate <=> CDP + D-Tagatose 1,6-bisphosphate (R03237, EC 2.7.1.11). Catalysed by 6-phosphofructokinase 2: pfk.
D-Tagatose 6-phosphate <=> D-Tagatose 1,6-bisphosphate. UTP + D-Tagatose 6-phosphate <=> UDP + D-Tagatose 1,6-bisphosphate (R03238, EC 2.7.1.11). Catalysed by 6-phosphofructokinase 2: pfk.
D-Tagatose 6-phosphate <=> D-Tagatose 1,6-bisphosphate. ITP + D-Tagatose 6-phosphate <=> IDP + D-Tagatose 1,6-bisphosphate (R03239, EC 2.7.1.11). Catalysed by 6-phosphofructokinase 2: pfk.
myo-Inositol 4-phosphate <=> myo-Inositol. myo-Inositol 4-phosphate + H2O <=> myo-Inositol + Orthophosphate (R01186, EC 3.1.3.25). Catalysed by myo-inositol-1(or 4)-monophosphatase: suhB.
Glycerone <=> Glycerone phosphate. Phosphoenolpyruvate + Glycerone <=> Pyruvate + Glycerone phosphate (R01012, EC 2.7.1.121). Catalysed by phosphoenolpyruvate---glycerone phosphotransferase subunit DhaK: BMASAVP1_0807; phosphoenolpyruvate---glycerone phosphotransferase subunit DhaL: BMASAVP1_0806.
N-Carbamoylputrescine <=> Putrescine. N-Carbamoylputrescine + H2O <=> Putrescine + CO2 + Ammonia (R01152, EC 3.5.1.53). Catalysed by N-carbamoylputrescine amidase: BMASAVP1_A2826.
4-Aminobutyraldehyde <=> 4-Aminobutanoate. 4-Aminobutyraldehyde + NADP+ + H2O <=> 4-Aminobutanoate + NADPH + H+ (R01986, EC 1.2.1.3). Catalysed by aldehyde dehydrogenase (NAD+): aldA, BMASAVP1_A2278.
4-Aminobutyraldehyde <=> 4-Aminobutanoate. 4-Aminobutyraldehyde + NAD+ + H2O <=> 4-Aminobutanoate + NADH + H+ (R02549, EC 1.2.1.3). Catalysed by aldehyde dehydrogenase (NAD+): aldA, BMASAVP1_A2278.
Carboxyspermidine <=> Spermidine. Carboxyspermidine <=> Spermidine + CO2 (R09081, EC 4.1.1.96). Catalysed by carboxynorspermidine decarboxylase: BMASAVP1_0550.
5-Hydroxy-N-formylkynurenine <=> 5-Hydroxykynurenine. 5-Hydroxy-N-formylkynurenine + H2O <=> 5-Hydroxykynurenine + Formate (R04911, EC 3.5.1.9). Catalysed by arylformamidase: BMASAVP1_A1370; arylformamidase: kynB.
3,4-Dihydroxymandelaldehyde <=> 3,4-Dihydroxyphenylethyleneglycol. 3,4-Dihydroxyphenylethyleneglycol + NAD+ <=> 3,4-Dihydroxymandelaldehyde + NADH + H+ (R04880, EC 1.1.1.1). Catalysed by S-(hydroxymethyl)glutathione dehydrogenase / alcohol dehydrogenase: BMASAVP1_A0622; alcohol dehydrogenase, propanol-preferring: BMASAVP1_1300, BMASAVP1_1333.
L-Glutamate 5-semialdehyde <=> L-Glutamate. L-Glutamate 5-semialdehyde + NAD+ + H2O <=> L-Glutamate + NADH + H+ (R00245, EC 1.2.1.88). Catalysed by RHH-type transcriptional regulator, proline utilization regulon repressor / proline dehydrogenase / delta 1-pyrroline-5-carboxylate dehydrogenase: putA.
D-Galactose <=> D-Galactonate. D-Galactose + Oxygen + H2O <=> D-Galactonate + Hydrogen peroxide (R01098, EC 1.1.3.9). Catalysed by galactose oxidase: BMASAVP1_A1368.
sn-Glycerol 3-phosphate <=> Glycerone phosphate. sn-Glycerol 3-phosphate + NAD+ <=> Glycerone phosphate + NADH + H+ (R00842, EC 1.1.1.94). Catalysed by glycerol-3-phosphate dehydrogenase (NAD(P)+): BMASAVP1_A0177.
sn-Glycerol 3-phosphate <=> Glycerone phosphate. sn-Glycerol 3-phosphate + NADP+ <=> Glycerone phosphate + NADPH + H+ (R00844, EC 1.1.1.94). Catalysed by glycerol-3-phosphate dehydrogenase (NAD(P)+): BMASAVP1_A0177.
sn-Glycerol 3-phosphate <=> Glycerol. ATP + Glycerol <=> ADP + sn-Glycerol 3-phosphate (R00847, EC 2.7.1.30). Catalysed by glycerol kinase: glpK (BMASAVP1_A2706).
sn-Glycerol 3-phosphate <=> Glycerone phosphate. sn-Glycerol 3-phosphate + FAD <=> Glycerone phosphate + FADH2 (R00848, EC 1.1.5.3). Catalysed by glycerol-3-phosphate dehydrogenase: glpD (BMASAVP1_A2705).
sn-Glycerol 3-phosphate <=> 1-Acyl-sn-glycerol 3-phosphate. Acyl phosphate + sn-Glycerol 3-phosphate <=> 1-Acyl-sn-glycerol 3-phosphate + Orthophosphate (R12241, EC 2.3.1.275). Catalysed by acyl phosphate:glycerol-3-phosphate acyltransferase: BMASAVP1_A0672.
1,2-Diacyl-sn-glycerol <=> Phosphatidate. ATP + 1,2-Diacyl-sn-glycerol <=> ADP + Phosphatidate (R02240, EC 2.7.1.107). Catalysed by diacylglycerol kinase (ATP): dgkA (BMASAVP1_A1106).
N-Acetyl-D-glucosamine 6-phosphate <=> D-Glucosamine 6-phosphate. N-Acetyl-D-glucosamine 6-phosphate + H2O <=> D-Glucosamine 6-phosphate + Acetate (R02059, EC 3.5.1.25). Catalysed by N-acetylglucosamine-6-phosphate deacetylase: nagA (BMASAVP1_A0139).
1-Aminocyclopropane-1-carboxylate <=> 2-Oxobutanoate. 1-Aminocyclopropane-1-carboxylate + H2O <=> 2-Oxobutanoate + Ammonia (R00997, EC 3.5.99.7). Catalysed by 1-aminocyclopropane-1-carboxylate deaminase: BMASAVP1_0426.
Globotriaosylceramide <=> Globoside. H2O + Globoside <=> N-Acetyl-D-galactosamine + Globotriaosylceramide (R05963, EC 3.2.1.52). Catalysed by hexosaminidase: BMASAVP1_A0143.
GM3 <=> GM2. GM2 + H2O <=> GM3 + N-Acetyl-D-galactosamine (R06004, EC 3.2.1.52). Catalysed by hexosaminidase: BMASAVP1_A0143.
Ethanolamine <=> Acetaldehyde. Ethanolamine <=> Acetaldehyde + Ammonia (R00749, EC 4.3.1.7). Catalysed by ethanolamine ammonia-lyase large subunit: eutB (BMASAVP1_A3323); ethanolamine ammonia-lyase small subunit: eutC (BMASAVP1_A3322).
CDP-diacylglycerol <=> Phosphatidylglycerophosphate. CDP-diacylglycerol + sn-Glycerol 3-phosphate <=> CMP + Phosphatidylglycerophosphate (R01801, EC 2.7.8.5). Catalysed by CDP-diacylglycerol---glycerol-3-phosphate 3-phosphatidyltransferase: pgsA (BMASAVP1_A2455).
Phosphatidylglycerophosphate <=> Phosphatidylglycerol. Phosphatidylglycerophosphate + H2O <=> Phosphatidylglycerol + Orthophosphate (R02029, EC 3.1.3.27). Catalysed by phosphatidylglycerophosphatase A: BMASAVP1_A0398.
CDP-diacylglycerol + Phosphatidylglycerol <=> Cardiolipin. Phosphatidylglycerol + CDP-diacylglycerol <=> Cardiolipin + CMP (R02030, EC 2.7.8.41). Catalysed by cardiolipin synthase (CMP-forming): pgsA.
Cardiolipin <=> Phosphatidylglycerol. 2 Phosphatidylglycerol <=> Cardiolipin + Glycerol (R07390, EC 2.7.8.-). Catalysed by cardiolipin synthase A/B: cls (BMASAVP1_A2073), ybhO (BMASAVP1_A2750).
Cardiolipin <=> Phosphatidylglycerol. Phosphatidylglycerol + Phosphatidylethanolamine <=> Cardiolipin + Ethanolamine (R11062, EC 2.7.8.-). Catalysed by cardiolipin synthase C: BMASAVP1_1383.
D-Glucose 6-phosphate <=> D-Glucose. ATP + D-Glucose <=> ADP + D-Glucose 6-phosphate (R00299, EC 2.7.1.2). Catalysed by glucokinase: BMASAVP1_A0778.
D-Glucose 6-phosphate <=> D-Fructose 6-phosphate (R00771, EC 5.3.1.9). Catalysed by glucose-6-phosphate isomerase: pgi.
D-Ornithine <=> 5-Amino-2-oxopentanoic acid. D-Ornithine + 2-Oxo acid <=> 5-Amino-2-oxopentanoic acid + D-Amino acid (R02459, EC 2.6.1.21). Catalysed by D-alanine transaminase: BMASAVP1_A0223.
Lactosylceramide sulfate <=> Gangliotriaosylceramide-II3 sulfate. Gangliotriaosylceramide-II3 sulfate + H2O <=> Lactosylceramide sulfate + N-Acetyl-D-galactosamine (R12963, EC 3.2.1.52). Catalysed by hexosaminidase: BMASAVP1_A0143.
Glutathione <=> Cys-Gly. Glutathione + H2O <=> Cys-Gly + L-Glutamate (R00494, EC 3.4.19.13). Catalysed by gamma-glutamyltranspeptidase / glutathione hydrolase: ggt (BMASAVP1_0371), ggt-2 (BMASAVP1_A0214), ggt-1 (BMASAVP1_A2701).
Cys-Gly <=> Glycine + L-Cysteine. Cys-Gly + H2O <=> L-Cysteine + Glycine (R00899, EC 3.4.11.1, 3.4.11.2). Catalysed by leucyl aminopeptidase: pepA (BMASAVP1_A2339); aminopeptidase N: BMASAVP1_A0040, pepN (BMASAVP1_A2614).
Glutathione <=> (5-L-Glutamyl)-L-amino acid. Glutathione + L-Amino acid <=> Cys-Gly + (5-L-Glutamyl)-L-amino acid (R01262, EC 2.3.2.2). Catalysed by gamma-glutamyltranspeptidase / glutathione hydrolase: ggt, ggt-2, ggt-1.
Glutathione <=> R-S-Glutathione. RX + Glutathione <=> Halide + R-S-Glutathione (R03522, EC 2.5.1.18). Catalysed by glutathione S-transferase: BMASAVP1_1164, gst-2 (BMASAVP1_1267), gst-1 (BMASAVP1_A0276), BMASAVP1_A1158, BMASAVP1_A2419, BMASAVP1_A2986.
R-S-Glutathione <=> R-S-Cysteinylglycine. R-S-Glutathione + H2O <=> R-S-Cysteinylglycine + L-Glutamate (R03916, EC 2.3.2.2). Catalysed by gamma-glutamyltranspeptidase / glutathione hydrolase: ggt, ggt-2, ggt-1.
R-S-Cysteinylglycine <=> S-Substituted L-cysteine. R-S-Cysteinylglycine + H2O <=> S-Substituted L-cysteine + Glycine (R04951, EC 3.4.11.1, 3.4.11.2). Catalysed by leucyl aminopeptidase: pepA; aminopeptidase N: BMASAVP1_A0040, pepN.
Glutathione disulfide <=> Glutathione. 2 Glutathione + NADP+ <=> Glutathione disulfide + NADPH + H+ (R00115, EC 1.8.1.7). Catalysed by glutathione reductase (NADPH): gor (BMASAVP1_A3030).
Glutathione <=> 5-Oxoproline + Cys-Gly. Glutathione <=> Cys-Gly + 5-Oxoproline (R11861, EC 4.3.2.7). Catalysed by glutathione-specific gamma-glutamylcyclotransferase: BMASAVP1_A2724.
Glutathione disulfide <=> Glutathione. Hydrogen peroxide + 2 Glutathione <=> Glutathione disulfide + 2 H2O (R00274, EC 1.11.1.9). Catalysed by glutathione peroxidase: bsaA (BMASAVP1_A2074).
Glutathione disulfide <=> Glutathione. 2 Glutathione + ROOH <=> Glutathione disulfide + H2O + ROH (R12578, EC 1.11.1.27). Catalysed by glutaredoxin/glutathione-dependent peroxiredoxin: BMASAVP1_A0465.
L-Fuculose 1-phosphate <=> Glycerone phosphate. L-Fuculose 1-phosphate <=> Glycerone phosphate + (S)-Lactaldehyde (R02262, EC 4.1.2.17). Catalysed by L-fuculose-phosphate aldolase: BMASAVP1_A0957.
Nitroalkane <=> Nitrite. Ethylnitronate + Oxygen + Reduced FMN <=> Acetaldehyde + Nitrite + FMN + H2O (R00025, EC 1.13.12.16). Catalysed by nitronate monooxygenase: BMASAVP1_A1792, BMASAVP1_A2391.
Peptide <=> L-Proline. Peptide + H2O <=> L-Proline + Peptide (R00135, EC 3.4.11.5). Catalysed by proline iminopeptidase: pip (BMASAVP1_0886).
(R)-Malate <=> Pyruvate. (R)-Malate + NAD+ <=> Pyruvate + CO2 + NADH + H+ (R00215, EC 1.1.1.83). Catalysed by tartrate dehydrogenase/decarboxylase / D-malate dehydrogenase: ttuC (BMASAVP1_1159).
4-Hydroxy-2-oxoglutarate <=> Glyoxylate. 4-Hydroxy-2-oxoglutarate <=> Pyruvate + Glyoxylate (R00470, EC 4.1.3.42). Catalysed by 2-dehydro-3-deoxyphosphogluconate aldolase / (4S)-4-hydroxy-2-oxoglutarate aldolase: eda.
L-Asparagine <=> L-Aspartate. L-Asparagine + H2O <=> L-Aspartate + Ammonia (R00485, EC 3.5.1.1). Catalysed by L-asparaginase: BMASAVP1_A1902; L-asparaginase / beta-aspartyl-peptidase: BMASAVP1_0405.
L-Asparagine <=> L-Aspartate. ATP + L-Aspartate + L-Glutamine + H2O <=> AMP + Diphosphate + L-Asparagine + L-Glutamate (R00578, EC 6.3.5.4). Catalysed by asparagine synthase (glutamine-hydrolysing): asnB (BMASAVP1_0936), BMASAVP1_A2712.
ITP <=> IMP. ITP + H2O <=> IMP + Diphosphate (R00720, EC 3.6.1.66). Catalysed by XTP/dITP diphosphohydrolase: BMASAVP1_A0812.
ITP <=> IDP. ATP + IDP <=> ADP + ITP (R00722, EC 2.7.4.6). Catalysed by nucleoside-diphosphate kinase: ndk.
Ethanol <=> Acetaldehyde. Ethanol + NADP+ <=> Acetaldehyde + NADPH + H+ (R00746, EC 1.1.1.2). Catalysed by alcohol dehydrogenase (NADP+): BMASAVP1_A2898.
Ethanol <=> Acetaldehyde. Ethanol + NAD+ <=> Acetaldehyde + NADH + H+ (R00754, EC 1.1.1.1). Catalysed by S-(hydroxymethyl)glutathione dehydrogenase / alcohol dehydrogenase: BMASAVP1_A0622; alcohol dehydrogenase, propanol-preferring: BMASAVP1_1300, BMASAVP1_1333.
Mannitol <=> D-Fructose. Mannitol + NAD+ <=> D-Fructose + NADH + H+ (R00868, EC 1.1.1.11). Catalysed by D-arabinitol 4-dehydrogenase: BMASAVP1_A0643.
ADP-ribose <=> D-Ribose 5-phosphate. ADP-ribose + H2O <=> AMP + D-Ribose 5-phosphate (R01054, EC 3.6.1.13, 3.6.1.-). Catalysed by ADP-ribose diphosphatase: BMASAVP1_A1145.
O-Acetyl-L-homoserine <=> L-Homocysteine. O-Acetyl-L-homoserine + Hydrogen sulfide <=> L-Homocysteine + Acetate (R01287, EC 2.5.1.49). Catalysed by O-acetylhomoserine (thiol)-lyase: BMASAVP1_0901.
